Citric Acid Cycle in an organism or community that the file does not name
Subsystem of SRR9274879.asm1 (Gibbons-Lab/2021_microbiome_course_data), a genome-scale metabolic model of an organism or community that the file does not name. It holds 13 reactions and 14 genes.
The model file names no subsystems; reactions are grouped by the subsystem or pathway that their identifiers have in BiGG, VMH, KEGG or MetaCyc, so a group may be only a fragment of its pathway.

1. FRD, EC 1.3.5.1
   FADH2 + Fumarate -> FAD + Succinate  (cytosol)
   Genes: k141_95_31 or (k141_95_31 and k141_95_32)

2. Succinyl-CoA synthetase (ADP-forming), EC 6.2.1.5
   ATP + CoA + Succinate <-> ADP + Phosphate + Succinyl-CoA  (cytosol)
   Genes: k141_53_3 and k141_53_4

3. Fumarate reductase
   Fumarate + Menaquinol 8 -> Menaquinone 8 + Succinate  (cytosol)
   Genes: k141_95_31 or (k141_95_31 and k141_95_32)

4. Fumarate reductase, EC 1.3.99.1
   2-Demethylmenaquinol 8 + Fumarate -> 2-Demethylmenaquinone 8 + Succinate  (cytosol)
   Genes: k141_95_31 or (k141_95_31 and k141_95_32)

5. Succinate dehydrogenase, EC 1.3.5.1
   FADH2 + Fumarate -> FAD + Succinate  (cytosol)
   Genes: k141_59_28 or k141_95_31 or (k141_95_31 and k141_95_32)

6. Fumarase, EC 4.2.1.2
   Fumarate + H2O <-> L-Malate  (cytosol)

7. Malate dehydrogenase, EC 1.1.1.299, 1.1.1.37
   L-Malate + NAD+ <-> H+ + NADH + Oxaloacetate  (cytosol)
   Genes: k141_63_5 or k141_83_96

8. Citrate synthase, EC 2.3.3.1, 2.3.3.16, 2.3.3.3
   Acetyl-CoA + H2O + Oxaloacetate -> Citrate + CoA + H+  (cytosol)
   Genes: k141_79_72

9. Aconitate hydratase, EC 4.2.1.3
   Citrate <-> Isocitrate  (cytosol)
   Genes: k141_47_77 or k141_83_161 or (k141_47_77 and k141_47_78)

10. Aconitase (half-reaction B, Isocitrate hydro-lyase), EC 4.2.1.3
   Cis-Aconitate + H2O <-> Isocitrate  (cytosol)
   Genes: k141_47_77 or k141_83_161

11. Isocitrate dehydrogenase (NADP), EC 1.1.1.42
   Isocitrate + NADP+ <-> 2-Oxoglutarate + CO2 + NADPH  (cytosol)
   Genes: k141_53_36 or k141_59_23

12. 2-Oxogluterate dehydrogenase, EC 1.2.1.52, 1.2.4.2, 1.8.1.4, 2.3.1.61
   2-Oxoglutarate + CoA + NAD+ -> CO2 + NADH + Succinyl-CoA  (cytosol)
   Genes: k141_27_62

13. Aconitase (half-reaction A, Citrate hydro-lyase), EC 4.2.1.3
   Citrate <-> Cis-Aconitate + H2O  (cytosol)
   Genes: k141_47_77 or k141_83_161

Genes: k141_47_77, k141_83_161, k141_47_78, k141_27_62, k141_79_72, k141_95_31, k141_95_32, k141_53_36, k141_59_23, k141_63_5, k141_83_96, k141_59_28, k141_53_3, k141_53_4